Purine Degradation (SMP0463783)

Organism: Bacteroides plebeius
Category: Metabolite Pathway / Metabolic
Propagated by homology from SMP0001901

Summary
Pseudouridine is phosphorylated by interacting with atp and a psuK resulting in the release of an ADP, a hydrogen ion and a pseudouridine 5'-phosphate. The latter compound then reacts with water through a pseudouridine 5'-phosphate glycosidase resulting in the release of a uracil and D-ribofuranose 5-phosphate